Glycerophospholipid metabolism in Bdellovibrio bacteriovorus R0
Subsystem of EMBL GEMs Bdellovibrio bacteriovorus R0, a genome-scale metabolic model of Bdellovibrio bacteriovorus R0. It holds 109 reactions and 22 genes.
The model file names no subsystems; reactions are grouped by the subsystem or pathway that their identifiers have in BiGG, VMH, KEGG or MetaCyc, so a group may be only a fragment of its pathway.

1. Diacylglycerol kinase (n-C16:0), EC 2.7.1.107
   1,2-Diacyl-sn-glycerol (dihexadecanoyl, n-C16:0) + ATP → ADP + H+ + 1,2-dihexadecanoyl-sn-glycerol 3-phosphate  (cytosol)
   Genes: WP_061834874.1

2. CDP-diacylglycerol synthetase (n-C16:0), EC 2.7.7.41
   CTP + H+ + 1,2-dihexadecanoyl-sn-glycerol 3-phosphate → CDP-1,2-dihexadecanoylglycerol + Diphosphate  (cytosol)
   Genes: WP_061833342.1 or WP_061834159.1

3. CDPPT160
   CDP-1,2-dihexadecanoylglycerol + Myo-Inositol → CMP + H+ + Phosphatidyl 1D myo inositol  (cytosol)

4. Phosphatidylglycerol synthase (n-C16:0), EC 2.7.8.5
   CDP-1,2-dihexadecanoylglycerol + Glycerol 3-phosphate → CMP + H+ + Phosphatidylglycerophosphate (dihexadecanoyl, n-C16:0)  (cytosol)
   Genes: WP_061835984.1

5. Phosphatidylglycerol phosphate phosphatase (n-C16:0), EC 3.1.3.27
   H2O + Phosphatidylglycerophosphate (dihexadecanoyl, n-C16:0) → Phosphatidylglycerol (dihexadecanoyl, n-C16:0) + Phosphate  (cytosol)
   Genes: WP_061834719.1

6. Phosphatidylserine syntase (n-C16:0), EC 2.7.8.8
   CDP-1,2-dihexadecanoylglycerol + L-Serine → CMP + H+ + Phosphatidylserine (dihexadecanoyl, n-C16:0)  (cytosol)
   Genes: WP_061834695.1

7. Phosphatidylserine decarboxylase (n-C16:0), EC 4.1.1.65
   H+ + Phosphatidylserine (dihexadecanoyl, n-C16:0) → CO2 + Phosphatidylethanolamine (dihexadecanoyl, n-C16:0)  (cytosol)
   Genes: WP_061836020.1

8. Glycerophosphodiester phosphodiesterase (Glycerophosphoglycerol), EC 3.1.4.46
   Glycerophosphoglycerol + H2O → Glycerol + Glycerol 3-phosphate + H+  (cytosol)
   Genes: WP_061835135.1 or WP_061835952.1 or WP_061836096.1

9. Glycerol-3-phosphate acyltransferase (C12:0), EC 2.3.1.15
   Dodecanoyl-ACP (n-C12:0ACP) + Glycerol 3-phosphate → 1-dodecanoyl-sn-glycerol 3-phosphate + Acyl carrier protein  (cytosol)

10. 1-tetradecanoyl-sn-glycerol 3-phosphate O-acyltransferase (n-C12:0), EC 2.3.1.51
   1-dodecanoyl-sn-glycerol 3-phosphate + Dodecanoyl-ACP (n-C12:0ACP) → Acyl carrier protein + 1,2-didodecanoyl-sn-glycerol 3-phosphate  (cytosol)
   Genes: WP_061835114.1 or WP_061836029.1

11. CDP-diacylglycerol synthetase (n-C12:0), EC 2.7.7.41
   CTP + H+ + 1,2-didodecanoyl-sn-glycerol 3-phosphate → CDP-1,2-didodecanoylglycerol + Diphosphate  (cytosol)
   Genes: WP_061833342.1 or WP_061834159.1

12. Phosphatidylglycerol synthase (n-C12:0), EC 2.7.8.5
   CDP-1,2-didodecanoylglycerol + Glycerol 3-phosphate → CMP + H+ + Phosphatidylglycerophosphate (didodecanoyl, n-C12:0)  (cytosol)
   Genes: WP_061835984.1

13. Phosphatidylglycerol phosphate phosphatase (n-C14:0), EC 3.1.3.27
   H2O + Phosphatidylglycerophosphate (didodecanoyl, n-C12:0) → Phosphatidylglycerol (didodecanoyl, n-C12:0) + Phosphate  (cytosol)
   Genes: WP_061834719.1

14. Phosphatidylserine syntase (n-C12:0), EC 2.7.8.8
   CDP-1,2-didodecanoylglycerol + L-Serine → CMP + H+ + Phosphatidylserine (didodecanoyl, n-C12:0)  (cytosol)
   Genes: WP_061834695.1

15. Phosphatidylserine decarboxylase (n-C12:0), EC 4.1.1.65
   H+ + Phosphatidylserine (didodecanoyl, n-C12:0) → CO2 + Phosphatidylethanolamine (didodecanoyl, n-C12:0)  (cytosol)
   Genes: WP_061836020.1

16. Glycerol-3-phosphate acyltransferase (C14:0), EC 2.3.1.15
   Glycerol 3-phosphate + Myristoyl-ACP (n-C14:0ACP) → 1-tetradecanoyl-sn-glycerol 3-phosphate + Acyl carrier protein  (cytosol)

17. 1-tetradecanoyl-sn-glycerol 3-phosphate O-acyltransferase (n-C14:0), EC 2.3.1.51
   1-tetradecanoyl-sn-glycerol 3-phosphate + Myristoyl-ACP (n-C14:0ACP) → Acyl carrier protein + 1,2-ditetradecanoyl-sn-glycerol 3-phosphate  (cytosol)
   Genes: WP_061835114.1 or WP_061836029.1

18. CDP-diacylglycerol synthetase (n-C14:0), EC 2.7.7.41
   CTP + H+ + 1,2-ditetradecanoyl-sn-glycerol 3-phosphate → CDP-1,2-ditetradecanoylglycerol + Diphosphate  (cytosol)
   Genes: WP_061833342.1 or WP_061834159.1

19. Phosphatidylglycerol synthase (n-C14:0)
   CDP-1,2-ditetradecanoylglycerol + Glycerol 3-phosphate → CMP + H+ + Phosphatidylglycerophosphate (ditetradecanoyl, n-C14:0)  (cytosol)
   Genes: WP_061835984.1

20. Phosphatidylglycerol phosphate phosphatase (n-C14:0)
   H2O + Phosphatidylglycerophosphate (ditetradecanoyl, n-C14:0) → Phosphatidylglycerol (ditetradecanoyl, n-C14:0) + Phosphate  (cytosol)
   Genes: WP_061834719.1

21. Phosphatidylserine syntase (n-C14:0)
   CDP-1,2-ditetradecanoylglycerol + L-Serine → CMP + H+ + Phosphatidylserine (ditetradecanoyl, n-C14:0)  (cytosol)
   Genes: WP_061834695.1

22. Phosphatidylserine decarboxylase (n-C14:0)
   H+ + Phosphatidylserine (ditetradecanoyl, n-C14:0) → CO2 + Phosphatidylethanolamine (ditetradecanoyl, n-C14:0)  (cytosol)
   Genes: WP_061836020.1

23. Glycerol-3-phosphate acyltransferase (C14:1), EC 2.3.1.15
   Glycerol 3-phosphate + Cis-tetradec-7-enoyl-[acyl-carrier protein] (n-C14:1) → 1-tetradec-7-enoyl-sn-glycerol 3-phosphate + Acyl carrier protein  (cytosol)

24. 1-tetradec-7-enoyl-sn-glycerol 3-phosphate O-acyltransferase (n-C14:1), EC 2.3.1.51
   1-tetradec-7-enoyl-sn-glycerol 3-phosphate + Cis-tetradec-7-enoyl-[acyl-carrier protein] (n-C14:1) → Acyl carrier protein + 1,2-ditetradec-7-enoyl-sn-glycerol 3-phosphate  (cytosol)
   Genes: WP_061836029.1

25. CDP-diacylglycerol synthetase (n-C14:1), EC 2.7.7.41
   CTP + H+ + 1,2-ditetradec-7-enoyl-sn-glycerol 3-phosphate → CDP-1,2-ditetradec-7-enoylglycerol + Diphosphate  (cytosol)
   Genes: WP_061833342.1 or WP_061834159.1

26. Phosphatidylglycerol synthase (n-C14:1)
   CDP-1,2-ditetradec-7-enoylglycerol + Glycerol 3-phosphate → CMP + H+ + Phosphatidylglycerophosphate (ditetradec-7-enoyl, n-C14:1)  (cytosol)
   Genes: WP_061835984.1

27. Phosphatidylglycerol phosphate phosphatase (n-C14:1)
   H2O + Phosphatidylglycerophosphate (ditetradec-7-enoyl, n-C14:1) → Phosphatidylglycerol (ditetradec-7-enoyl, n-C14:1) + Phosphate  (cytosol)
   Genes: WP_061834719.1

28. Phosphatidylserine syntase (n-C14:1)
   CDP-1,2-ditetradec-7-enoylglycerol + L-Serine → CMP + H+ + Phosphatidylserine (ditetradec-7-enoyl, n-C14:1)  (cytosol)
   Genes: WP_061834695.1

29. Phosphatidylserine decarboxylase (n-C14:1)
   H+ + Phosphatidylserine (ditetradec-7-enoyl, n-C14:1) → CO2 + Phosphatidylethanolamine (ditetradec-7-enoyl, n-C14:1)  (cytosol)
   Genes: WP_061836020.1

30. Glycerol-3-phosphate acyltransferase (C16:0), EC 2.3.1.15
   Glycerol 3-phosphate + Palmitoyl-ACP (n-C16:0ACP) → 1-hexadecanoyl-sn-glycerol 3-phosphate + Acyl carrier protein  (cytosol)

31. 1-hexadecanoyl-sn-glycerol 3-phosphate O-acyltransferase (n-C16:0), EC 2.3.1.51
   1-hexadecanoyl-sn-glycerol 3-phosphate + Palmitoyl-ACP (n-C16:0ACP) → Acyl carrier protein + 1,2-dihexadecanoyl-sn-glycerol 3-phosphate  (cytosol)
   Genes: WP_061835114.1 or WP_061835159.1 or WP_061836029.1 or WP_081111745.1

32. Glycerol-3-phosphate acyltransferase (C16:1), EC 2.3.1.15
   Glycerol 3-phosphate + Cis-hexadec-9-enoyl-[acyl-carrier protein] (n-C16:1) → 1-hexadec-9-enoyl-sn-glycerol 3-phosphate + Acyl carrier protein  (cytosol)

33. 1-hexadec-7-enoyl-sn-glycerol 3-phosphate O-acyltransferase (n-C16:1), EC 2.3.1.51
   1-hexadec-9-enoyl-sn-glycerol 3-phosphate + Cis-hexadec-9-enoyl-[acyl-carrier protein] (n-C16:1) → Acyl carrier protein + 1,2-dihexadec-9-enoyl-sn-glycerol 3-phosphate  (cytosol)
   Genes: WP_061835114.1 or WP_061836029.1 or WP_081111745.1

34. CDP-diacylglycerol synthetase (n-C16:1), EC 2.7.7.41
   CTP + H+ + 1,2-dihexadec-9-enoyl-sn-glycerol 3-phosphate → CDP-1,2-dihexadec-9-enoylglycerol + Diphosphate  (cytosol)
   Genes: WP_061833342.1 or WP_061834159.1

35. Phosphatidylglycerol synthase (n-C16:1), EC 2.7.8.5
   CDP-1,2-dihexadec-9-enoylglycerol + Glycerol 3-phosphate → CMP + H+ + Phosphatidylglycerophosphate (dihexadec-9-enoyl, n-C16:1)  (cytosol)
   Genes: WP_061835984.1

36. Phosphatidylglycerol phosphate phosphatase (n-C16:1), EC 3.1.3.27
   H2O + Phosphatidylglycerophosphate (dihexadec-9-enoyl, n-C16:1) → Phosphatidylglycerol (dihexadec-9-enoyl, n-C16:1) + Phosphate  (cytosol)
   Genes: WP_061834719.1

37. Phosphatidylserine syntase (n-C16:1), EC 2.7.8.8
   CDP-1,2-dihexadec-9-enoylglycerol + L-Serine → CMP + H+ + Phosphatidylserine (dihexadec-9-enoyl, n-C16:1)  (cytosol)
   Genes: WP_061834695.1

38. Phosphatidylserine decarboxylase (n-C16:1), EC 4.1.1.65
   H+ + Phosphatidylserine (dihexadec-9-enoyl, n-C16:1) → CO2 + Phosphatidylethanolamine (dihexadec-9enoyl, n-C16:1)  (cytosol)
   Genes: WP_061836020.1

39. Glycerol-3-phosphate acyltransferase (C18:0), EC 2.3.1.15
   Glycerol 3-phosphate + Octadecanoyl-ACP (n-C18:0ACP) → 1-octadecanoyl-sn-glycerol 3-phosphate + Acyl carrier protein  (cytosol)

40. 1-octadecanoyl-sn-glycerol 3-phosphate O-acyltransferase (n-C18:0), EC 2.3.1.51
   1-octadecanoyl-sn-glycerol 3-phosphate + Octadecanoyl-ACP (n-C18:0ACP) → Acyl carrier protein + 1,2-dioctadecanoyl-sn-glycerol 3-phosphate  (cytosol)
   Genes: WP_061835114.1 or WP_061836029.1 or WP_081111745.1

41. CDP-diacylglycerol synthetase (n-C18:0), EC 2.7.7.41
   CTP + H+ + 1,2-dioctadecanoyl-sn-glycerol 3-phosphate → CDP-1,2-dioctadecanoylglycerol + Diphosphate  (cytosol)
   Genes: WP_061833342.1 or WP_061834159.1

42. Phosphatidylglycerol synthase (n-C18:0), EC 2.7.8.5
   CDP-1,2-dioctadecanoylglycerol + Glycerol 3-phosphate → CMP + H+ + Phosphatidylglycerophosphate (dioctadecanoyl, n-C18:0)  (cytosol)
   Genes: WP_061835984.1

43. Phosphatidylglycerol phosphate phosphatase (n-C18:0), EC 3.1.3.27
   H2O + Phosphatidylglycerophosphate (dioctadecanoyl, n-C18:0) → Phosphatidylglycerol (dioctadecanoyl, n-C18:0) + Phosphate  (cytosol)
   Genes: WP_061834719.1

44. Phosphatidylserine syntase (n-C18:0), EC 2.7.8.8
   CDP-1,2-dioctadecanoylglycerol + L-Serine → CMP + H+ + Phosphatidylserine (dioctadecanoyl, n-C18:0)  (cytosol)
   Genes: WP_061834695.1

45. Phosphatidylserine decarboxylase (n-C18:0), EC 4.1.1.65
   H+ + Phosphatidylserine (dioctadecanoyl, n-C18:0) → CO2 + Phosphatidylethanolamine (dioctadecanoyl, n-C18:0)  (cytosol)
   Genes: WP_061836020.1

46. Glycerol-3-phosphate acyltransferase (C18:1), EC 2.3.1.15
   Glycerol 3-phosphate + Cis-octadec-11-enoyl-[acyl-carrier protein] (n-C18:1) → 1-octadec-11-enoyl-sn-glycerol 3-phosphate + Acyl carrier protein  (cytosol)

47. 1-octadec-7-enoyl-sn-glycerol 3-phosphate O-acyltransferase (n-C18:1), EC 2.3.1.51
   1-octadec-11-enoyl-sn-glycerol 3-phosphate + Cis-octadec-11-enoyl-[acyl-carrier protein] (n-C18:1) → Acyl carrier protein + 1,2-dioctadec-11-enoyl-sn-glycerol 3-phosphate  (cytosol)
   Genes: WP_061835114.1 or WP_061836029.1 or WP_081111745.1

48. CDP-diacylglycerol synthetase (n-C18:1), EC 2.7.7.41
   CTP + H+ + 1,2-dioctadec-11-enoyl-sn-glycerol 3-phosphate → CDP-1,2-dioctadec-11-enoylglycerol + Diphosphate  (cytosol)
   Genes: WP_061833342.1 or WP_061834159.1

49. Phosphatidylglycerol synthase (n-C18:1), EC 2.7.8.5
   CDP-1,2-dioctadec-11-enoylglycerol + Glycerol 3-phosphate → CMP + H+ + Phosphatidylglycerophosphate (dioctadec-11-enoyl, n-C18:1)  (cytosol)
   Genes: WP_061835984.1

50. Phosphatidylglycerol phosphate phosphatase (n-C18:1), EC 3.1.3.27
   H2O + Phosphatidylglycerophosphate (dioctadec-11-enoyl, n-C18:1) → Phosphatidylglycerol (dioctadec-11-enoyl, n-C18:1) + Phosphate  (cytosol)
   Genes: WP_061834719.1

51. Phosphatidylserine syntase (n-C18:1), EC 2.7.8.8
   CDP-1,2-dioctadec-11-enoylglycerol + L-Serine → CMP + H+ + Phosphatidylserine (dioctadec-11-enoyl, n-C18:1)  (cytosol)
   Genes: WP_061834695.1

52. Phosphatidylserine decarboxylase (n-C18:1), EC 4.1.1.65
   H+ + Phosphatidylserine (dioctadec-11-enoyl, n-C18:1) → CO2 + Phosphatidylethanolamine (dioctadec-11-enoyl, n-C18:1)  (cytosol)
   Genes: WP_061836020.1

53. Glycerol-3-phosphate dehydrogenase (NAD), EC 1.1.1.94
   Glycerol 3-phosphate + NAD+ ⇌ Dihydroxyacetone phosphate + H+ + NADH  (cytosol)
   Genes: WP_061834467.1 or WP_061835582.1

54. Glycerol 3 phosphate dehydrogenase  menaquinone 7
   Glycerol 3-phosphate + Menaquinone 7 → Dihydroxyacetone phosphate + Menaquinol 7  (cytosol)
   Genes: WP_061834467.1

55. Lysophospholipase L2 (2-acylglycerophosphoethanolamine, n-C16:0), EC 3.1.1.5
   2-Acyl-sn-glycero-3-phosphoethanolamine (n-C16:0) + H2O → Sn-Glycero-3-phosphoethanolamine + H+ + Hexadecanoate (n-C16:0)  (cytosol)
   Genes: WP_061834555.1

56. Glycerophosphodiester phosphodiesterase (Glycerophosphoethanolamine), EC 3.1.4.46
   Sn-Glycero-3-phosphoethanolamine + H2O → Ethanolamine + Glycerol 3-phosphate + H+  (cytosol)
   Genes: WP_061835135.1 or WP_061835952.1 or WP_061836096.1

57. 2-acyl-glycerophospho-ethanolamine acyltransferase (n-C16:0), EC 2.3.1.40
   2-Acyl-sn-glycero-3-phosphoethanolamine (n-C16:0) + ATP + Hexadecanoate (n-C16:0) → AMP + Phosphatidylethanolamine (dihexadecanoyl, n-C16:0) + Diphosphate  (cytosol)
   Genes: WP_081111745.1

58. Lysophospholipase L2 (2-acylglycerophosphoethanolamine, n-C18:0), EC 3.1.1.5
   2-Acyl-sn-glycero-3-phosphoethanolamine (n-C18:0) + H2O → Sn-Glycero-3-phosphoethanolamine + H+ + Octadecanoate (n-C18:0)  (cytosol)
   Genes: WP_061834555.1

59. 2-acyl-glycerophospho-ethanolamine acyltransferase (n-C18:0), EC 2.3.1.40
   2-Acyl-sn-glycero-3-phosphoethanolamine (n-C18:0) + ATP + Octadecanoate (n-C18:0) → AMP + Phosphatidylethanolamine (dioctadecanoyl, n-C18:0) + Diphosphate  (cytosol)
   Genes: WP_081111745.1

60. Phosphatidylglycerol phosphate phosphatase (periplasm, n-C14:0), EC 3.1.3.27
   H2O + Phosphatidylglycerophosphate (didodecanoyl, n-C12:0) → Phosphatidylglycerol (didodecanoyl, n-C12:0) + Phosphate  (periplasm)
   Genes: WP_061834719.1

61. Cardiolipin synthase (periplasmic, n-C12:0)
   2 Phosphatidylglycerol (didodecanoyl, n-C12:0) ⇌ Cardiolipin (tetradodecanoyl, n-C12:0) + Glycerol  (periplasm)
   Genes: WP_061834847.1 or WP_061835794.1 or WP_061836200.1 or WP_081111834.1

62. Cardiolipin hydrolase (periplasm, n-C12:0)
   Cardiolipin (tetradodecanoyl, n-C12:0) + H2O → H+ + 1,2-didodecanoyl-sn-glycerol 3-phosphate + Phosphatidylglycerol (didodecanoyl, n-C12:0)  (periplasm)

63. Phospholipase A2 (phosphatidate, n-C12:0) (periplasm), EC 3.1.1.4
   H2O + 1,2-didodecanoyl-sn-glycerol 3-phosphate → 1-dodecanoyl-sn-glycerol 3-phosphate + Dodecanoate (n-C12:0) + H+  (periplasm)

64. Lysophospholipase L1 (2-acylglycerophosphotidate, n-C12:0) (periplasm), EC 3.1.1.5
   1-dodecanoyl-sn-glycerol 3-phosphate + H2O → Dodecanoate (n-C12:0) + Glycerol 3-phosphate + H+  (periplasm)
   Genes: WP_061834588.1

65. Cardiolipin synthase (periplasmic, n-C14:0)
   2 Phosphatidylglycerol (ditetradecanoyl, n-C14:0) ⇌ Cardiolipin (tetratetradecanoyl, n-C14:0) + Glycerol  (periplasm)
   Genes: WP_061834847.1 or WP_061836200.1 or WP_081111834.1

66. Cardiolipin hydrolase (periplasm, n-C14:0)
   Cardiolipin (tetratetradecanoyl, n-C14:0) + H2O → H+ + 1,2-ditetradecanoyl-sn-glycerol 3-phosphate + Phosphatidylglycerol (ditetradecanoyl, n-C14:0)  (periplasm)

67. Phospholipase A2 (phosphatidate, n-C14:0) (periplasm), EC 3.1.1.4
   H2O + 1,2-ditetradecanoyl-sn-glycerol 3-phosphate → 1-tetradecanoyl-sn-glycerol 3-phosphate + H+ + Tetradecanoate (n-C14:0)  (periplasm)

68. Lysophospholipase L1 (2-acylglycerophosphotidate, n-C14:0) (periplasm), EC 3.1.1.5
   1-tetradecanoyl-sn-glycerol 3-phosphate + H2O → Glycerol 3-phosphate + H+ + Tetradecanoate (n-C14:0)  (periplasm)
   Genes: WP_061834588.1

69. Cardiolipin synthase (periplasmic, n-C14:1)
   2 Phosphatidylglycerol (ditetradec-7-enoyl, n-C14:1) ⇌ Cardiolipin (tetratetradec-7-enoyl, n-C14:1) + Glycerol  (periplasm)
   Genes: WP_061834847.1 or WP_061836200.1 or WP_081111834.1

70. Cardiolipin hydrolase (periplasm, n-C14:1)
   Cardiolipin (tetratetradec-7-enoyl, n-C14:1) + H2O → H+ + 1,2-ditetradec-7-enoyl-sn-glycerol 3-phosphate + Phosphatidylglycerol (ditetradec-7-enoyl, n-C14:1)  (periplasm)

71. Phospholipase A2 (phosphatidate, n-C14:1) (periplasm), EC 3.1.1.4
   H2O + 1,2-ditetradec-7-enoyl-sn-glycerol 3-phosphate → 1-tetradec-7-enoyl-sn-glycerol 3-phosphate + H+ + Tetradecenoate (n-C14:1)  (periplasm)

72. Lysophospholipase L1 (2-acylglycerophosphotidate, n-C14:1) (periplasm), EC 3.1.1.5
   1-tetradec-7-enoyl-sn-glycerol 3-phosphate + H2O → Glycerol 3-phosphate + H+ + Tetradecenoate (n-C14:1)  (periplasm)
   Genes: WP_061834588.1

73. Cardiolipin synthase (periplasmic, n-C16:0)
   2 Phosphatidylglycerol (dihexadecanoyl, n-C16:0) ⇌ Cardiolipin (tetrahexadecanoyl, n-C16:0) + Glycerol  (periplasm)
   Genes: WP_061834847.1 or WP_061835794.1 or WP_061836200.1 or WP_081111834.1

74. Cardiolipin hydrolase (periplasm, n-C16:0)
   Cardiolipin (tetrahexadecanoyl, n-C16:0) + H2O → H+ + 1,2-dihexadecanoyl-sn-glycerol 3-phosphate + Phosphatidylglycerol (dihexadecanoyl, n-C16:0)  (periplasm)

75. Phospholipase A2 (phosphatidate, n-C16:0) (periplasm), EC 3.1.1.4
   H2O + 1,2-dihexadecanoyl-sn-glycerol 3-phosphate → 1-hexadecanoyl-sn-glycerol 3-phosphate + H+ + Hexadecanoate (n-C16:0)  (periplasm)

76. Lysophospholipase L1 (2-acylglycerophosphotidate, n-C16:0) (periplasm), EC 3.1.1.5
   1-hexadecanoyl-sn-glycerol 3-phosphate + H2O → Glycerol 3-phosphate + H+ + Hexadecanoate (n-C16:0)  (periplasm)
   Genes: WP_061834588.1

77. Cardiolipin synthase (periplasmic, n-C16:1)
   2 Phosphatidylglycerol (dihexadec-9-enoyl, n-C16:1) ⇌ Cardiolipin (tetrahexadec-9-enoyl, n-C16:1) + Glycerol  (periplasm)
   Genes: WP_061834847.1 or WP_061835794.1 or WP_061836200.1 or WP_081111834.1

78. Cardiolipin hydrolase (periplasm, n-C16:1)
   Cardiolipin (tetrahexadec-9-enoyl, n-C16:1) + H2O → H+ + 1,2-dihexadec-9-enoyl-sn-glycerol 3-phosphate + Phosphatidylglycerol (dihexadec-9-enoyl, n-C16:1)  (periplasm)

79. Phospholipase A2 (phosphatidate, n-C16:1) (periplasm)
   H2O + 1,2-dihexadec-9-enoyl-sn-glycerol 3-phosphate → 1-hexadec-9-enoyl-sn-glycerol 3-phosphate + H+ + Hexadecenoate (n-C16:1)  (periplasm)

80. Lysophospholipase L1 (2-acylglycerophosphotidate, n-C16:1) (periplasm)
   1-hexadec-9-enoyl-sn-glycerol 3-phosphate + H2O → Glycerol 3-phosphate + H+ + Hexadecenoate (n-C16:1)  (periplasm)
   Genes: WP_061834588.1

81. Cardiolipin synthase (periplasmic, n-C18:0)
   2 Phosphatidylglycerol (dioctadecanoyl, n-C18:0) ⇌ Cardiolipin (tetraoctadecanoyl, n-C18:0) + Glycerol  (periplasm)
   Genes: WP_061834847.1 or WP_061835794.1 or WP_061836200.1 or WP_081111834.1

82. Cardiolipin hydrolase (periplasm, n-C18:0)
   Cardiolipin (tetraoctadecanoyl, n-C18:0) + H2O → H+ + 1,2-dioctadecanoyl-sn-glycerol 3-phosphate + Phosphatidylglycerol (dioctadecanoyl, n-C18:0)  (periplasm)

83. Phospholipase A2 (phosphatidate, n-C18:0) (periplasm), EC 3.1.1.4
   H2O + 1,2-dioctadecanoyl-sn-glycerol 3-phosphate → 1-octadecanoyl-sn-glycerol 3-phosphate + H+ + Octadecanoate (n-C18:0)  (periplasm)

84. Lysophospholipase L1 (2-acylglycerophosphotidate, n-C18:0) (periplasm), EC 3.1.1.5
   1-octadecanoyl-sn-glycerol 3-phosphate + H2O → Glycerol 3-phosphate + H+ + Octadecanoate (n-C18:0)  (periplasm)
   Genes: WP_061834588.1

85. Cardiolipin synthase (periplasmic, n-C18:1)
   2 Phosphatidylglycerol (dioctadec-11-enoyl, n-C18:1) ⇌ Cardiolipin (tetraoctadec-11-enoyl, n-C18:1) + Glycerol  (periplasm)
   Genes: WP_061834847.1 or WP_061835794.1 or WP_061836200.1 or WP_081111834.1

86. Cardiolipin hydrolase (periplasm, n-C18:1)
   Cardiolipin (tetraoctadec-11-enoyl, n-C18:1) + H2O → H+ + 1,2-dioctadec-11-enoyl-sn-glycerol 3-phosphate + Phosphatidylglycerol (dioctadec-11-enoyl, n-C18:1)  (periplasm)

87. Phospholipase A2 (phosphatidate, n-C18:1) (periplasm)
   H2O + 1,2-dioctadec-11-enoyl-sn-glycerol 3-phosphate → 1-octadec-11-enoyl-sn-glycerol 3-phosphate + H+ + Octadecenoate (n-C18:1)  (periplasm)

88. Lysophospholipase L1 (2-acylglycerophosphotidate, n-C18:1) (periplasm)
   1-octadec-11-enoyl-sn-glycerol 3-phosphate + H2O → Glycerol 3-phosphate + H+ + Octadecenoate (n-C18:1)  (periplasm)
   Genes: WP_061834588.1

89. Phosphatidylglycerol phosphate phosphatase (periplasm, n-C14:0)
   H2O + Phosphatidylglycerophosphate (ditetradecanoyl, n-C14:0) → Phosphatidylglycerol (ditetradecanoyl, n-C14:0) + Phosphate  (periplasm)
   Genes: WP_061834719.1

90. Phosphatidylglycerol phosphate phosphatase (periplasm, n-C14:1)
   H2O + Phosphatidylglycerophosphate (ditetradec-7-enoyl, n-C14:1) → Phosphatidylglycerol (ditetradec-7-enoyl, n-C14:1) + Phosphate  (periplasm)
   Genes: WP_061834719.1

91. Phosphatidylglycerol phosphate phosphatase (periplasm, n-C16:0), EC 3.1.3.27
   H2O + Phosphatidylglycerophosphate (dihexadecanoyl, n-C16:0) → Phosphatidylglycerol (dihexadecanoyl, n-C16:0) + Phosphate  (periplasm)
   Genes: WP_061834719.1

92. Phosphatidylglycerol phosphate phosphatase (periplasm, n-C16:1), EC 3.1.3.27
   H2O + Phosphatidylglycerophosphate (dihexadec-9-enoyl, n-C16:1) → Phosphatidylglycerol (dihexadec-9-enoyl, n-C16:1) + Phosphate  (periplasm)
   Genes: WP_061834719.1

93. Phosphatidylglycerol phosphate phosphatase (periplasm, n-C18:0), EC 3.1.3.27
   H2O + Phosphatidylglycerophosphate (dioctadecanoyl, n-C18:0) → Phosphatidylglycerol (dioctadecanoyl, n-C18:0) + Phosphate  (periplasm)
   Genes: WP_061834719.1

94. Phosphatidylglycerol phosphate phosphatase (periplasm, n-C18:1), EC 3.1.3.27
   H2O + Phosphatidylglycerophosphate (dioctadec-11-enoyl, n-C18:1) → Phosphatidylglycerol (dioctadec-11-enoyl, n-C18:1) + Phosphate  (periplasm)
   Genes: WP_061834719.1

95. Phospholipase A2 (phosphatidylethanolamine, n-C12:0) (periplasm)
   H2O + Phosphatidylethanolamine (didodecanoyl, n-C12:0) → 1-Acyl-sn-glycero-3-phosphoethanolamine (n-C12:0) + Dodecanoate (n-C12:0) + H+  (periplasm)

96. Lysophospholipase L1 (2-acylglycerophosphoethanolamine, n-C12:0) (periplasm)
   1-Acyl-sn-glycero-3-phosphoethanolamine (n-C12:0) + H2O → Dodecanoate (n-C12:0) + Sn-Glycero-3-phosphoethanolamine + H+  (periplasm)
   Genes: WP_061834588.1

97. Phospholipase A2 (phosphatidylethanolamine, n-C14:0) (periplasm)
   H2O + Phosphatidylethanolamine (ditetradecanoyl, n-C14:0) → 1-Acyl-sn-glycero-3-phosphoethanolamine (n-C14:0) + H+ + Tetradecanoate (n-C14:0)  (periplasm)

98. Lysophospholipase L1 (2-acylglycerophosphoethanolamine, n-C14:0) (periplasm)
   1-Acyl-sn-glycero-3-phosphoethanolamine (n-C14:0) + H2O → Sn-Glycero-3-phosphoethanolamine + H+ + Tetradecanoate (n-C14:0)  (periplasm)
   Genes: WP_061834588.1

99. Phospholipase A2 (phosphatidylethanolamine, n-C14:1) (periplasm)
   H2O + Phosphatidylethanolamine (ditetradec-7-enoyl, n-C14:1) → 1-Acyl-sn-glycero-3-phosphoethanolamine (n-C14:1) + H+ + Tetradecenoate (n-C14:1)  (periplasm)

100. Lysophospholipase L1 (2-acylglycerophosphoethanolamine, n-C14:1) (periplasm)
   1-Acyl-sn-glycero-3-phosphoethanolamine (n-C14:1) + H2O → Sn-Glycero-3-phosphoethanolamine + H+ + Tetradecenoate (n-C14:1)  (periplasm)
   Genes: WP_061834588.1

101. Phospholipase A2 (phosphatidylethanolamine, n-C16:0) (periplasm)
   H2O + Phosphatidylethanolamine (dihexadecanoyl, n-C16:0) → 1-Acyl-sn-glycero-3-phosphoethanolamine (n-C16:0) + H+ + Hexadecanoate (n-C16:0)  (periplasm)

102. Lysophospholipase L1 (2-acylglycerophosphoethanolamine, n-C16:0) (periplasm)
   1-Acyl-sn-glycero-3-phosphoethanolamine (n-C16:0) + H2O → Sn-Glycero-3-phosphoethanolamine + H+ + Hexadecanoate (n-C16:0)  (periplasm)
   Genes: WP_061834588.1

103. Phospholipase A2 (phosphatidylethanolamine, n-C16:1) (periplasm)
   H2O + Phosphatidylethanolamine (dihexadec-9enoyl, n-C16:1) → 1-Acyl-sn-glycero-3-phosphoethanolamine (n-C16:1) + H+ + Hexadecenoate (n-C16:1)  (periplasm)

104. Lysophospholipase L1 (2-acylglycerophosphoethanolamine, n-C16:1) (periplasm)
   1-Acyl-sn-glycero-3-phosphoethanolamine (n-C16:1) + H2O → Sn-Glycero-3-phosphoethanolamine + H+ + Hexadecenoate (n-C16:1)  (periplasm)
   Genes: WP_061834588.1

105. Phospholipase A2 (phosphatidylethanolamine, n-C18:0) (periplasm)
   H2O + Phosphatidylethanolamine (dioctadecanoyl, n-C18:0) → 1-Acyl-sn-glycero-3-phosphoethanolamine (n-C18:0) + H+ + Octadecanoate (n-C18:0)  (periplasm)

106. Lysophospholipase L1 (2-acylglycerophosphoethanolamine, n-C18:0) (periplasm)
   1-Acyl-sn-glycero-3-phosphoethanolamine (n-C18:0) + H2O → Sn-Glycero-3-phosphoethanolamine + H+ + Octadecanoate (n-C18:0)  (periplasm)
   Genes: WP_061834588.1

107. Phospholipase A2 (phosphatidylethanolamine, n-C18:1) (periplasm)
   H2O + Phosphatidylethanolamine (dioctadec-11-enoyl, n-C18:1) → 1-Acyl-sn-glycero-3-phosphoethanolamine (n-C18:1) + H+ + Octadecenoate (n-C18:1)  (periplasm)

108. Lysophospholipase L1 (2-acylglycerophosphoethanolamine, n-C18:1) (periplasm)
   1-Acyl-sn-glycero-3-phosphoethanolamine (n-C18:1) + H2O → Sn-Glycero-3-phosphoethanolamine + H+ + Octadecenoate (n-C18:1)  (periplasm)
   Genes: WP_061834588.1

109. Sulfite reductase
   5 H+ + 3 NADH + Sulfite → 3 H2O + Hydrogen sulfide + 3 NAD+  (cytosol)